Cardiolipin Biosynthesis CL(18:4(6Z,9Z,12Z,15Z)/20:5(5Z,8Z,11Z,14Z,17Z)/22:5(4Z,7Z,10Z,13Z,16Z)/14:0) (SMP0298480)

Organism: Mus musculus
Category: Metabolite Pathway / Metabolic

Description
Cardiolipin (CL) is an important component of the inner mitochondrial membrane where it constitutes about 20% of the total lipid composition. It is essential for the optimal function of numerous enzymes that are involved in mitochondrial energy metabolism (Wikipedia). Cardiolipin biosynthesis occurs mainly in the mitochondria, but there also exists an alternative synthesis route for CDP-diacylglycerol that takes place in the endoplasmic reticulum. This second route may supplement this pathway. All membrane-localized enzymes are coloured dark green in the image. First, dihydroxyacetone phosphate (or glycerone phosphate) from glycolysis is used by the cytosolic enzyme glycerol-3-phosphate dehydrogenase [NAD(+)] to synthesize sn-glycerol 3-phosphate. Second, the mitochondrial outer membrane enzyme glycerol-3-phosphate acyltransferase esterifies an acyl-group to the sn-1 position of sn-glycerol 3-phosphate to form 1-acyl-sn-glycerol 3-phosphate (lysophosphatidic acid or LPA). Third, the enzyme 1-acyl-sn-glycerol-3-phosphate acyltransferase converts LPA into phosphatidic acid (PA or 1,2-diacyl-sn-glycerol 3-phosphate) by esterifying an acyl-group to the sn-2 position of the glycerol backbone. PA is then transferred to the inner mitochondrial membrane to continue cardiolipin synthesis. Fourth, magnesium-dependent phosphatidate cytidylyltransferase catalyzes the conversion of PA into CDP-diacylglycerol. Fifth, CDP-diacylglycerol--glycerol-3-phosphate 3-phosphatidyltransferase synthesizes phosphatidylglycerophosphate (PGP). Sixth, phosphatidylglycerophosphatase and protein-tyrosine phosphatase dephosphorylates PGP to form phosphatidylglycerol (PG). Last, cardiolipin synthase catalyzes the synthesis of cardiolipin by transferring a phosphatidyl group from a second CDP-diacylglycerol to PG. It requires a divalent metal cation cofactor.

Reactions among these elements
1. Dihydroxyacetone phosphate + NADH => Glycerol 3-phosphate + NAD; catalysed by Glycerol-3-phosphate dehydrogenase [NAD(+)], cytoplasmic (Gpd1)
2. Stearidonoyl-CoA + Glycerol 3-phosphate => Coenzyme A + LysoPA(18:4(6Z,9Z,12Z,15Z)/0:0); catalysed by Glycerol-3-phosphate acyltransferase (Gpam)
3. LysoPA(18:4(6Z,9Z,12Z,15Z)/0:0) + Eicosapentaenoyl-CoA => Coenzyme A + PA(18:4(6Z,9Z,12Z,15Z)/20:5(5Z,8Z,11Z,14Z,17Z)); catalysed by 1-Acyl-sn-glycerol-3-phosphate acyltransferase epsilon

Proteins
Glycerol-3-phosphate dehydrogenase [NAD(+)], cytoplasmic (Gpd1, P13707); Glycerol-3-phosphate dehydrogenase [NAD(+)], cytoplasmic (Gpd1, Q5DTS5); 1-Acyl-sn-glycerol-3-phosphate acyltransferase epsilon (Agpat5, Q9D1E8); 1-acyl-sn-glycerol-3-phosphate acyltransferase epsilon (Agpat5, Q8CGN6); Phosphatidate cytidylyltransferase 2 (Cds2, Q99L43); Phosphatidate cytidylyltransferase 2 (Cds2, Q6NSU1); CDP-diacylglycerol--glycerol-3-phosphate 3-phosphatidyltransferase, mitochondrial (Pgs1, Q8BHF7); CDP-diacylglycerol--glycerol-3-phosphate 3-phosphatidyltransferase, mitochondrial (Pgs1, Q8R4R7); Phosphatidylglycerophosphatase and protein-tyrosine phosphatase 1 (Ptpmt1, Q66GT5); Phosphatidylglycerophosphatase and protein-tyrosine phosphatase 1 (Ptpmt1, Q9D622); Glycerol-3-phosphate acyltransferase; Cardiolipin synthase

Genes in the diagram
Gpam, Crls1

Metabolites
Coenzyme A; Cytidine monophosphate; Cytidine triphosphate; Dihydroxyacetone phosphate; Eicosapentaenoyl-CoA; Glycerol 3-phosphate; Hydrogen Ion; LysoPA(18:4(6Z,9Z,12Z,15Z)/0:0); NAD; NADH; PA(18:4(6Z,9Z,12Z,15Z)/20:5(5Z,8Z,11Z,14Z,17Z)); PG(16:0/16:0); Phosphate; Pyrophosphate; Stearidonoyl-CoA; Water

References
PMID 3027100, PMID 3755721, PMID 3015943, PMID 1721057, PMID 16682971, PMID 16141072